Cardiolipin Biosynthesis CL(18:0/20:4(5Z,8Z,11Z,14Z)/20:3(11Z,14Z,17Z)/22:5(7Z,10Z,13Z,16Z,19Z)) (SMP0335425)

Organism: Mus musculus
Category: Metabolite Pathway / Metabolic

Description
Cardiolipin (CL) is an important component of the inner mitochondrial membrane where it constitutes about 20% of the total lipid composition. It is essential for the optimal function of numerous enzymes that are involved in mitochondrial energy metabolism (Wikipedia). Cardiolipin biosynthesis occurs mainly in the mitochondria, but there also exists an alternative synthesis route for CDP-diacylglycerol that takes place in the endoplasmic reticulum. This second route may supplement this pathway. All membrane-localized enzymes are coloured dark green in the image. First, dihydroxyacetone phosphate (or glycerone phosphate) from glycolysis is used by the cytosolic enzyme glycerol-3-phosphate dehydrogenase [NAD(+)] to synthesize sn-glycerol 3-phosphate. Second, the mitochondrial outer membrane enzyme glycerol-3-phosphate acyltransferase esterifies an acyl-group to the sn-1 position of sn-glycerol 3-phosphate to form 1-acyl-sn-glycerol 3-phosphate (lysophosphatidic acid or LPA). Third, the enzyme 1-acyl-sn-glycerol-3-phosphate acyltransferase converts LPA into phosphatidic acid (PA or 1,2-diacyl-sn-glycerol 3-phosphate) by esterifying an acyl-group to the sn-2 position of the glycerol backbone. PA is then transferred to the inner mitochondrial membrane to continue cardiolipin synthesis. Fourth, magnesium-dependent phosphatidate cytidylyltransferase catalyzes the conversion of PA into CDP-diacylglycerol. Fifth, CDP-diacylglycerol--glycerol-3-phosphate 3-phosphatidyltransferase synthesizes phosphatidylglycerophosphate (PGP). Sixth, phosphatidylglycerophosphatase and protein-tyrosine phosphatase dephosphorylates PGP to form phosphatidylglycerol (PG). Last, cardiolipin synthase catalyzes the synthesis of cardiolipin by transferring a phosphatidyl group from a second CDP-diacylglycerol to PG. It requires a divalent metal cation cofactor.

References
PMID 3027100, PMID 3755721, PMID 3015943, PMID 1721057, PMID 16682971, PMID 16141072